D-Glutamine and D-glutamate metabolism in Liquorilactobacillus oeni DSM 19972
Subsystem of Lactobacillus oeni DSM 19972 (Tjmoutinho/Lactobacillus), a genome-scale metabolic model of Liquorilactobacillus oeni DSM 19972. It holds 3 reactions and 3 genes.
The model file names no subsystems; reactions are grouped by the subsystem or pathway that their identifiers have in BiGG, VMH, KEGG or MetaCyc, so a group may be only a fragment of its pathway.

- L-Glutamate <=> D-Glutamate in the cytosol. glutamate racemase (EC 5.1.1.3), encoded by 1423777_._3_._peg_._1766 or 1423777_._3_._peg_._1848.
- ATP + D-Glutamate + UDP-N-acetylmuramoyl-L-alanine => ADP + Phosphate + H+ + UDP-N-acetylmuramoyl-L-alanyl-D-glutamate in the cytosol. UDP-N-acetylmuramoyl-L-alanine:D-glutamate ligase(ADP-forming) (EC 6.3.2.9), encoded by 1423777_._3_._peg_._1859.
- ATP + L-Alanine + UDP-MurNAc => ADP + Phosphate + H+ + UDP-N-acetylmuramoyl-L-alanine in the cytosol. UDP-N-acetylmuramate:L-alanine ligase (ADP-forming) (EC 6.3.2.8), no gene assigned.

Genes: 1423777_._3_._peg_._1859, 1423777_._3_._peg_._1766, 1423777_._3_._peg_._1848